AGORA2 Escherichia coli P0304777 13: Butanoate metabolism
Organism: Escherichia coli P0304777 13
9 reactions and 10 genes.

- (S)-3-hydroxybutanoyl-CoA(4-) ⇌ (R)-3-hydroxybutanoyl-CoA(4-) in the cytosol. (S)-3-Hydroxybutanoyl-coa[c] 3-epimerase (EC 5.1.2.3), encoded by ECP030477713_RS20780 or ECP030477713_RS12755.
- Acetoacetyl-CoA + Acetate ⇌ Acetoacetate + Acetyl-CoA in the cytosol. Acetyl-CoA:acetoacetyl-CoA transferase, reversible (EC 2.8.3.8), encoded by (ECP030477713_RS09130 or ECP030477713_RS12175) and (ECP030477713_RS12180 or ECP030477713_RS09130).
- (R)-3-hydroxybutyrate + Nicotinamide adenine dinucleotide ⇌ Acetoacetate + proton + Nicotinamide adenine dinucleotide - reduced in the cytosol. (R)-3-Hydroxybutanoate:NAD+ oxidoreductase (EC 1.1.1.30), encoded by ECP030477713_RS14910.
- Acetate + Butanoyl-CoA ⇌ Acetyl-CoA + Butyrate in the cytosol. Acetyl-CoA:butyrate-CoA transferase, reversible (EC 2.8.3.8), encoded by (ECP030477713_RS12175 or ECP030477713_RS09130) and (ECP030477713_RS09130 or ECP030477713_RS12180).
- Flavin adenine dinucleotide oxidized + glutaryl-CoA(5-) + proton → crotonoyl-CoA(4-) + Carbon dioxide + Flavin adenine dinucleotide reduced in the cytosol. glutaryl-CoA dehydrogenase (EC 1.3.8.6), no gene assigned.
- crotonoyl-CoA(4-) + proton + Nicotinamide adenine dinucleotide - reduced ⇌ Butanoyl-CoA + Nicotinamide adenine dinucleotide in the cytosol. acyl-CoA dehydrogenase (butanoyl-CoA) (EC 1.3.8.1), encoded by ECP030477713_RS01340.
- D-Malate + Nicotinamide adenine dinucleotide → Carbon dioxide + Nicotinamide adenine dinucleotide - reduced + Pyruvate in the cytosol. malate decarboxylating oxidoreductase (decarboxylating) (EC 1.1.1.83), encoded by ECP030477713_RS09700 and ECP030477713_RS09700.
- Water + Nicotinamide adenine dinucleotide + Succinic semialdehyde ⇌ 2 proton + Nicotinamide adenine dinucleotide - reduced + Succinate in the cytosol. succinate-semialdehyde dehydrogenase (NAD), reversible (EC 1.2.1.16, 1.2.1.24), encoded by ECP030477713_RS08305.
- Water + Nicotinamide adenine dinucleotide phosphate + Succinic semialdehyde ⇌ 2 proton + Nicotinamide adenine dinucleotide phosphate - reduced + Succinate in the cytosol. succinate-semialdehyde dehydrogenase (NADP), reversible (EC 1.2.1.16), encoded by ECP030477713_RS14515.